Glyoxylate and dicarboxylate metabolism in Truepera sp. bin119
Subsystem of 1919250.0 (lanl/friendlyNets), a genome-scale metabolic model of Truepera sp. bin119. It holds 7 reactions and 8 genes.
The model file names no subsystems; reactions are grouped by the subsystem or pathway that their identifiers have in BiGG, VMH, KEGG or MetaCyc, so a group may be only a fragment of its pathway.

reaction | equation | compartment | EC | gene rule | PMID
(R)-Glycerate:NAD+ oxidoreductase | Glycerate + NAD <=> Tartronate semialdehyde + NADH + H+ | cytosol | 1.1.1.60 | MCY4355665.1 or MCY4353581.1 | -
hydroxypyruvate aldose-ketose-isomerase | Hydroxypyruvate <=> Tartronate semialdehyde | cytosol | 5.3.1.22 | MCY4354223.1 | -
(R)-Glycerate:NADP+ oxidoreductase | NADP + Glycerate <=> NADPH + H+ + Tartronate semialdehyde | cytosol | 1.1.1.60 | MCY4355665.1 or MCY4353581.1 | -
hydrogen-peroxide:hydrogen-peroxide oxidoreductase | 2 H2O + O2 => 2 H2O2 | cytosol | 1.11.1.21, 1.11.1.6 | MCY4354756.1 | -
Formate:NAD+ oxidoreductase | NAD + Formate => NADH + CO2 | cytosol | 1.17.1.9, 1.2.1.2 | MCY4354407.1 | -
2-Phosphoglycolate phosphohydrolase | 2-Phosphoglycolate + H2O => Phosphate + Glycolate | cytosol | 3.1.3.18 | MCY4354793.1 | -
Glycolate:oxygen 2-oxidoreductase | Glycolate + O2 => H2O2 + Glyoxalate | cytosol | 1.1.3.15 | MCY4353598.1 or MCY4355241.1 | -

Genes: MCY4355665.1, MCY4353581.1, MCY4354223.1, MCY4354756.1, MCY4353598.1, MCY4355241.1, MCY4354407.1, MCY4354793.1